A KEGG organism pathway
Organism: Vibrio qinghaiensis (Prokaryotes > Bacteria > other Gammaproteobacteria > Vibrio) (part 2 of 3)
Projected from a reference pathway through KEGG orthologs, so not all of it need apply to this organism.

Reaction sequence 16 (genes listed for only part of it)
1) D-Glyceraldehyde 3-phosphate + Pyruvate <=> 1-Deoxy-D-xylulose 5-phosphate. Pyruvate + D-Glyceraldehyde 3-phosphate <=> 1-Deoxy-D-xylulose 5-phosphate + CO2 (R05636, EC 2.2.1.7). Catalysed by 1-deoxy-D-xylulose-5-phosphate synthase: CCZ37_03700.
2) 1-Deoxy-D-xylulose 5-phosphate <=> 2-C-Methyl-D-erythritol 4-phosphate. 2-C-Methyl-D-erythritol 4-phosphate + NADP+ <=> 1-Deoxy-D-xylulose 5-phosphate + NADPH + H+ (R05688, EC 1.1.1.267). Catalysed by 1-deoxy-D-xylulose-5-phosphate reductoisomerase: CCZ37_09880.
3) 2-C-Methyl-D-erythritol 4-phosphate <=> 4-(Cytidine 5'-diphospho)-2-C-methyl-D-erythritol. 2-C-Methyl-D-erythritol 4-phosphate + CTP <=> 4-(Cytidine 5'-diphospho)-2-C-methyl-D-erythritol + Diphosphate (R05633, EC 2.7.7.60). Catalysed by 2-C-methyl-D-erythritol 4-phosphate cytidylyltransferase: CCZ37_02175.
4) 4-(Cytidine 5'-diphospho)-2-C-methyl-D-erythritol <=> 2-Phospho-4-(cytidine 5'-diphospho)-2-C-methyl-D-erythritol. 4-(Cytidine 5'-diphospho)-2-C-methyl-D-erythritol + ATP <=> 2-Phospho-4-(cytidine 5'-diphospho)-2-C-methyl-D-erythritol + ADP (R05634, EC 2.7.1.148). Catalysed by 4-diphosphocytidyl-2-C-methyl-D-erythritol kinase: CCZ37_09475.
5) 2-Phospho-4-(cytidine 5'-diphospho)-2-C-methyl-D-erythritol <=> 2-C-Methyl-D-erythritol 2,4-cyclodiphosphate. 2-Phospho-4-(cytidine 5'-diphospho)-2-C-methyl-D-erythritol <=> 2-C-Methyl-D-erythritol 2,4-cyclodiphosphate + CMP (R05637, EC 4.6.1.12). Catalysed by 2-C-methyl-D-erythritol 2,4-cyclodiphosphate synthase: CCZ37_02180.
6) 2-C-Methyl-D-erythritol 2,4-cyclodiphosphate <=> 1-Hydroxy-2-methyl-2-butenyl 4-diphosphate. 2-C-Methyl-D-erythritol 2,4-cyclodiphosphate + 2 Reduced ferredoxin <=> 1-Hydroxy-2-methyl-2-butenyl 4-diphosphate + H2O + 2 Oxidized ferredoxin (R08689, EC 1.17.7.1). Catalysed by (E)-4-hydroxy-3-methylbut-2-enyl-diphosphate synthase: CCZ37_03355. Alternatively: 1-Hydroxy-2-methyl-2-butenyl 4-diphosphate + H2O + Oxidized flavodoxin <=> 2-C-Methyl-D-erythritol 2,4-cyclodiphosphate + Reduced flavodoxin (R10859, EC 1.17.7.3). Catalysed by (E)-4-hydroxy-3-methylbut-2-enyl-diphosphate synthase: CCZ37_03355.
7) 1-Hydroxy-2-methyl-2-butenyl 4-diphosphate <=> Isopentenyl diphosphate. 1-Hydroxy-2-methyl-2-butenyl 4-diphosphate + 2 Reduced ferredoxin + 2 H+ <=> Isopentenyl diphosphate + 2 Oxidized ferredoxin + H2O (R05884, EC 1.17.7.4). Catalysed by 4-hydroxy-3-methylbut-2-en-1-yl diphosphate reductase: CCZ37_03020.
8) Isopentenyl diphosphate <=> Dimethylallyl diphosphate. Reaction R01123. No gene is listed for this step.

Reaction sequence 17 (genes listed for only part of it)
1) L-Aspartate <=> 4-Phospho-L-aspartate. Reaction R00480 (CCZ37_01430, CCZ37_02260, CCZ37_14840, CCZ37_10340, metL), as in step 1 of reaction sequence 10.
2) 4-Phospho-L-aspartate <=> L-Aspartate 4-semialdehyde. Reaction R02291 (asd, CCZ37_09145), as in step 2 of reaction sequence 10.
3) L-Aspartate 4-semialdehyde <=> (2S,4S)-4-Hydroxy-2,3,4,5-tetrahydrodipicolinate. L-Aspartate 4-semialdehyde + Pyruvate <=> (2S,4S)-4-Hydroxy-2,3,4,5-tetrahydrodipicolinate + H2O (R10147, EC 4.3.3.7). Catalysed by 4-hydroxy-tetrahydrodipicolinate synthase: CCZ37_09370.
4) (2S,4S)-4-Hydroxy-2,3,4,5-tetrahydrodipicolinate <=> 2,3,4,5-Tetrahydrodipicolinate. 2,3,4,5-Tetrahydrodipicolinate + NAD+ + H2O <=> (2S,4S)-4-Hydroxy-2,3,4,5-tetrahydrodipicolinate + NADH + H+ (R04198, EC 1.17.1.8). Catalysed by 4-hydroxy-tetrahydrodipicolinate reductase: CCZ37_10460. Alternatively: 2,3,4,5-Tetrahydrodipicolinate + NADP+ + H2O <=> (2S,4S)-4-Hydroxy-2,3,4,5-tetrahydrodipicolinate + NADPH + H+ (R04199, EC 1.17.1.8). Catalysed by 4-hydroxy-tetrahydrodipicolinate reductase: CCZ37_10460.
5) 2,3,4,5-Tetrahydrodipicolinate <=> LL-2,6-Diaminoheptanedioate. Reaction R07613. No gene is listed for this step.
6) LL-2,6-Diaminoheptanedioate <=> meso-2,6-Diaminoheptanedioate (R02735, EC 5.1.1.7). Catalysed by diaminopimelate epimerase: CCZ37_00640.
7) meso-2,6-Diaminoheptanedioate <=> L-Lysine. meso-2,6-Diaminoheptanedioate <=> L-Lysine + CO2 (R00451, EC 4.1.1.20). Catalysed by diaminopimelate decarboxylase: lysA (CCZ37_00635).

Reaction sequence 18 (genes listed for only part of it)
1) L-Glutamyl-tRNA(Glu) <=> (S)-4-Amino-5-oxopentanoate. Reaction R04109 (CCZ37_09465), as in step 2 of reaction sequence 1.
2) (S)-4-Amino-5-oxopentanoate <=> 5-Aminolevulinate. Reaction R02272 (hemL), as in step 3 of reaction sequence 1.
3) 5-Aminolevulinate <=> Porphobilinogen. Reaction R00036 (CCZ37_12980), as in step 4 of reaction sequence 1.
4) Porphobilinogen <=> Hydroxymethylbilane. Reaction R00084 (CCZ37_00615), as in step 5 of reaction sequence 1.
5) Hydroxymethylbilane <=> Uroporphyrinogen III. Reaction R03165 (CCZ37_00610), as in step 6 of reaction sequence 1.
6) Uroporphyrinogen III <=> Precorrin 2. 2 S-Adenosyl-L-methionine + Uroporphyrinogen III <=> 2 S-Adenosyl-L-homocysteine + Precorrin 2 (R03194, EC 2.1.1.107). Catalysed by uroporphyrin-III C-methyltransferase: cobA (CCZ37_11310), cobA (CCZ37_15060); uroporphyrin-III C-methyltransferase: CCZ37_00605.
7) Precorrin 2 <=> Sirohydrochlorin. Precorrin 2 + NAD+ <=> Sirohydrochlorin + NADH + H+ (R03947, EC 1.3.1.76). Catalysed by precorrin-2 dehydrogenase: CCZ37_06235.
8) Sirohydrochlorin <=> Siroheme. Reaction R02864. No gene is listed for this step.

Reaction sequence 19 (genes listed for only part of it)
1) D-Ribulose 1,5-bisphosphate <=> 2-Phosphoglycolate + 3-Phospho-D-glycerate. Reaction R03140. No gene is listed for this step.
2) 2-Phosphoglycolate <=> Glycolate. 2-Phosphoglycolate + H2O <=> Glycolate + Orthophosphate (R01334, EC 3.1.3.18). Catalysed by phosphoglycolate phosphatase: CCZ37_11665.
3) Glycolate + Oxygen <=> Glyoxylate + Hydrogen peroxide. Reaction R00475. No gene is listed for this step.
4) Hydrogen peroxide <=> Oxygen. 2 Hydrogen peroxide <=> Oxygen + 2 H2O (R00009, EC 1.11.1.6). Catalysed by catalase: CCZ37_17865.
5) From the product of step 3: Glyoxylate + L-Glutamate <=> 2-Oxoglutarate + Glycine. Glycine + 2-Oxoglutarate <=> Glyoxylate + L-Glutamate (R00372, EC 2.6.1.44). Catalysed by alanine-glyoxylate transaminase / serine-glyoxylate transaminase / serine-pyruvate transaminase: CCZ37_01435.
  Alternative to step 5: Glyoxylate => Glycine. L-Alanine + Glyoxylate <=> Pyruvate + Glycine (R00369, EC 2.6.1.44). Catalysed by alanine-glyoxylate transaminase / serine-glyoxylate transaminase / serine-pyruvate transaminase: CCZ37_01435.
6) Glycine <=> L-Serine. 5,10-Methylenetetrahydrofolate + Glycine + H2O <=> Tetrahydrofolate + L-Serine (R00945, EC 2.1.2.1). Catalysed by glycine hydroxymethyltransferase: glyA (CCZ37_03970), glyA (CCZ37_17805).
7) L-Serine + Glyoxylate <=> Hydroxypyruvate + Glycine (R00588, EC 2.6.1.45). Catalysed by alanine-glyoxylate transaminase / serine-glyoxylate transaminase / serine-pyruvate transaminase: CCZ37_01435.
8) Hydroxypyruvate <=> D-Glycerate. Reaction R01388 or R01392. No gene is listed for this step.
9) D-Glycerate <=> 3-Phospho-D-glycerate. Reaction R01514. No gene is listed for this step.
10) From the product of step 7: Glycine <=> Ammonia. Glycine + Tetrahydrofolate + NAD+ <=> 5,10-Methylenetetrahydrofolate + Ammonia + CO2 + NADH + H+ (R01221, EC 1.4.1.27). Catalysed by glycine cleavage system P protein (glycine dehydrogenase): gcvP (CCZ37_17815); dihydrolipoyl dehydrogenase: lpdA (CCZ37_02465), CCZ37_11735; glycine cleavage system T protein (aminomethyltransferase): gcvT (CCZ37_17795); glycine cleavage system H protein: gcvH (CCZ37_17810).

Reaction sequence 20
1) L-Valine <=> 3-Methyl-2-oxobutanoic acid. Reaction R01214 (CCZ37_00090), as in step 5 of reaction sequence 2.
2) 3-Methyl-2-oxobutanoic acid <=> 2-Dehydropantoate. 5,10-Methylenetetrahydrofolate + 3-Methyl-2-oxobutanoic acid + H2O <=> Tetrahydrofolate + 2-Dehydropantoate (R01226, EC 2.1.2.11). Catalysed by 3-methyl-2-oxobutanoate hydroxymethyltransferase: panB (CCZ37_02510).
3) 2-Dehydropantoate <=> (R)-Pantoate. (R)-Pantoate + NADP+ <=> 2-Dehydropantoate + NADPH + H+ (R02472, EC 1.1.1.169). Catalysed by 2-dehydropantoate 2-reductase: CCZ37_10125.
4) New starting compound: L-Aspartate <=> beta-Alanine. L-Aspartate <=> beta-Alanine + CO2 (R00489, EC 4.1.1.11). Catalysed by aspartate 1-decarboxylase: CCZ37_07745.
5) (R)-Pantoate + beta-Alanine <=> Pantothenate. ATP + (R)-Pantoate + beta-Alanine <=> AMP + Diphosphate + Pantothenate (R02473, EC 6.3.2.1). Catalysed by pantoate--beta-alanine ligase: CCZ37_02505.

Reaction sequence 21 (genes listed for only part of it)
1) Ammonia <=> L-Glutamine. ATP + L-Glutamate + Ammonia <=> ADP + Orthophosphate + L-Glutamine (R00253, EC 6.3.1.2). Catalysed by glutamine synthetase: glnA (CCZ37_00325).
2) L-Glutamine <=> Carbamoyl phosphate. 2 ATP + L-Glutamine + HCO3- + H2O <=> 2 ADP + Orthophosphate + L-Glutamate + Carbamoyl phosphate (R00575, EC 6.3.5.5). Catalysed by carbamoyl-phosphate synthase large subunit: carB (CCZ37_10450); carbamoyl-phosphate synthase small subunit: CCZ37_10455.
3) Carbamoyl phosphate <=> L-Citrulline. Carbamoyl phosphate + L-Ornithine <=> Orthophosphate + L-Citrulline (R01398, EC 2.1.3.3). Catalysed by ornithine carbamoyltransferase: argF (CCZ37_11075), CCZ37_12035.
4) L-Citrulline <=> N-(L-Arginino)succinate. ATP + L-Citrulline + L-Aspartate <=> AMP + Diphosphate + N-(L-Arginino)succinate (R01954, EC 6.3.4.5). Catalysed by argininosuccinate synthase: CCZ37_11750.
5) N-(L-Arginino)succinate <=> L-Arginine. N-(L-Arginino)succinate <=> Fumarate + L-Arginine (R01086, EC 4.3.2.1). Catalysed by argininosuccinate lyase / amino-acid N-acetyltransferase: argH (CCZ37_11745).
6) L-Arginine <=> CO2 + Ammonia. Reaction R13308. No gene is listed for this step.

Reaction sequence 22 (genes listed for only part of it)
1) D-Glucose 1-phosphate <=> ADP-glucose. ATP + D-Glucose 1-phosphate <=> Diphosphate + ADP-glucose (R00948, EC 2.7.7.27). Catalysed by glucose-1-phosphate adenylyltransferase: glgC (CCZ37_07565), glgC (CCZ37_15250).
2) ADP-glucose <=> Amylose. ADP-glucose + Amylose <=> ADP + Amylose (R02421, EC 2.4.1.21). Catalysed by starch synthase: CCZ37_07560.
3) Amylose <=> Starch (R02110, EC 2.4.1.18). Catalysed by 1,4-alpha-glucan branching enzyme: CCZ37_18545.
4) Starch <=> Maltodextrin. Starch + n H2O <=> (n+1) Maltodextrin (R11261, EC 3.2.1.68). Catalysed by isoamylase: glgX (CCZ37_18375).
5) Maltodextrin <=> 1-alpha-D-[(1->4)-alpha-D-Glucosyl](n-1)-alpha-D-glucopyranoside. Reaction R01824. No gene is listed for this step.
6) 1-alpha-D-[(1->4)-alpha-D-Glucosyl](n-1)-alpha-D-glucopyranoside <=> alpha,alpha-Trehalose. Reaction R11256. No gene is listed for this step.

Reaction sequence 23 (genes listed for only part of it)
1) Dimethylallyl diphosphate + Isopentenyl diphosphate <=> Geranyl diphosphate. Dimethylallyl diphosphate + Isopentenyl diphosphate <=> Diphosphate + Geranyl diphosphate (R01658, EC 2.5.1.1). Catalysed by farnesyl diphosphate synthase: CCZ37_03705.
2) Geranyl diphosphate + Isopentenyl diphosphate <=> trans,trans-Farnesyl diphosphate. Geranyl diphosphate + Isopentenyl diphosphate <=> Diphosphate + trans,trans-Farnesyl diphosphate (R02003, EC 2.5.1.10). Catalysed by farnesyl diphosphate synthase: CCZ37_03705.
3) trans,trans-Farnesyl diphosphate + Isopentenyl diphosphate <=> Geranylgeranyl diphosphate. Reaction R02061. No gene is listed for this step.

Further reactions
  3-Oxo-OPC8-CoA <=> OPC6-CoA. OPC6-CoA + Acetyl-CoA <=> CoA + 3-Oxo-OPC8-CoA (R07891, EC 2.3.1.16). Catalysed by acetyl-CoA acyltransferase: fadI (CCZ37_08370), fadA (CCZ37_13205).
  3-Oxo-OPC6-CoA <=> OPC4-CoA. OPC4-CoA + Acetyl-CoA <=> CoA + 3-Oxo-OPC6-CoA (R07895, EC 2.3.1.16). Catalysed by acetyl-CoA acyltransferase: fadI, fadA.
  3-Oxo-OPC4-CoA <=> (+)-7-Isojasmonic acid CoA. (+)-7-Isojasmonic acid CoA + Acetyl-CoA <=> CoA + 3-Oxo-OPC4-CoA (R07899, EC 2.3.1.16). Catalysed by acetyl-CoA acyltransferase: fadI, fadA.
  Acetyl-CoA <=> Acetoacetyl-CoA. 2 Acetyl-CoA <=> CoA + Acetoacetyl-CoA (R00238, EC 2.3.1.16, 2.3.1.9). Catalysed by acetyl-CoA C-acetyltransferase: CCZ37_17615; acetyl-CoA acyltransferase: fadI, fadA.
  (S)-3-Hydroxy-3-methylglutaryl-CoA <=> (R)-Mevalonate. (R)-Mevalonate + CoA + 2 NADP+ <=> (S)-3-Hydroxy-3-methylglutaryl-CoA + 2 NADPH + 2 H+ (R02082, EC 1.1.1.34). Catalysed by hydroxymethylglutaryl-CoA reductase (NADPH): CCZ37_15165.
  trans-Anhydromevalonate 5-phosphate <=> Isopentenyl phosphate. trans-Anhydromevalonate 5-phosphate <=> Isopentenyl phosphate + CO2 (R12895, EC 4.1.1.126). Catalysed by flavin prenyltransferase: CCZ37_11220.
  D-Fructose 6-phosphate <=> D-Mannose 6-phosphate. D-Mannose 6-phosphate <=> D-Fructose 6-phosphate (R00772, EC 5.3.1.8). Catalysed by mannose-6-phosphate isomerase: manA (CCZ37_06020).
  D-Mannose 6-phosphate <=> D-Mannose 1-phosphate (R01818, EC 5.4.2.8). Catalysed by phosphomannomutase: CCZ37_12255, CCZ37_12440, CCZ37_14115.
  D-Mannose 1-phosphate <=> GDP-mannose. GTP + D-Mannose 1-phosphate <=> Diphosphate + GDP-mannose (R00885, EC 2.7.7.13). Catalysed by mannose-1-phosphate guanylyltransferase: CCZ37_12260, CCZ37_12445.
  Anthraniloyl-CoA <=> 2-Methylquinolin-4-ol. Anthraniloyl-CoA + 2 Malonyl-CoA <=> 2-Methylquinolin-4-ol + 3 CO2 + 3 CoA (R12049, EC 2.3.1.-). Catalysed by acyl carrier protein: CCZ37_08725.
  Indoleglycerol phosphate <=> Indole. Indoleglycerol phosphate <=> Indole + D-Glyceraldehyde 3-phosphate (R02340, EC 4.2.1.20). Catalysed by tryptophan synthase alpha chain: CCZ37_07865; tryptophan synthase beta chain: trpB.
  L-Methionine <=> S-Adenosyl-L-methionine. Orthophosphate + Diphosphate + S-Adenosyl-L-methionine <=> ATP + L-Methionine + H2O (R00177, EC 2.5.1.6). Catalysed by S-adenosylmethionine synthetase: metK (CCZ37_01880).
  L-4-Hydroxyphenylglycine + L-Arginine + L-Serine <=> Nocardicin G. 5 ATP + 3 L-4-Hydroxyphenylglycine + L-Arginine + L-Serine + H2O <=> 5 AMP + 5 Diphosphate + Nocardicin G + L-4-Hydroxyphenylglycyl-L-arginine (R10880). Catalysed by MbtH protein: CCZ37_04325.
  Prephenate <=> L-Arogenate. Oxaloacetate + L-Arogenate <=> L-Aspartate + Prephenate (R01731, EC 2.6.1.57). Catalysed by aromatic-amino-acid transaminase: CCZ37_06955.
  L-Arogenate <=> L-Phenylalanine. L-Arogenate <=> L-Phenylalanine + H2O + CO2 (R00691, EC 4.2.1.51). Catalysed by chorismate mutase / prephenate dehydratase: CCZ37_03105.
  L-Lysine <=> Cadaverine. L-Lysine <=> Cadaverine + CO2 (R00462, EC 4.1.1.18). Catalysed by lysine decarboxylase: CCZ37_12145.
  L-Glutamate + L-Cysteine => gamma-L-Glutamyl-L-cysteine. ATP + L-Glutamate + L-Cysteine <=> ADP + Orthophosphate + gamma-L-Glutamyl-L-cysteine (R00894, EC 6.3.2.2). Catalysed by glutamate---cysteine ligase: CCZ37_02340.
  trans,trans-Farnesyl diphosphate <=> di-trans,poly-cis-Undecaprenyl diphosphate. trans,trans-Farnesyl diphosphate + 8 Isopentenyl diphosphate <=> di-trans,poly-cis-Undecaprenyl diphosphate + 8 Diphosphate (R06447, EC 2.5.1.31). Catalysed by undecaprenyl diphosphate synthase: CCZ37_09890.
  trans,trans-Farnesyl diphosphate <=> all-trans-Octaprenyl diphosphate. trans,trans-Farnesyl diphosphate + 5 Isopentenyl diphosphate <=> all-trans-Octaprenyl diphosphate + 5 Diphosphate (R09248, EC 2.5.1.90). Catalysed by octaprenyl-diphosphate synthase: CCZ37_01660.
  Acyl-carrier protein + Malonyl-CoA <=> Malonyl-[acyl-carrier protein]. Malonyl-CoA + Acyl-carrier protein <=> CoA + Malonyl-[acyl-carrier protein] (R01626, EC 2.3.1.39). Catalysed by [acyl-carrier-protein] S-malonyltransferase: fabD (CCZ37_08735).
  Acetyl-CoA <=> Malonyl-CoA. ATP + Acetyl-CoA + HCO3- <=> ADP + Orthophosphate + Malonyl-CoA (R00742, EC 6.4.1.2). Catalysed by acetyl-CoA carboxylase, biotin carboxylase subunit: accC (CCZ37_12120); acetyl-CoA carboxylase carboxyl transferase subunit alpha: accA (CCZ37_09830); acetyl-CoA carboxylase carboxyl transferase subunit beta: CCZ37_04230; acetyl-CoA carboxylase biotin carboxyl carrier protein: accB (CCZ37_12115).
  Acetate <=> Acetyl-CoA. ATP + Acetate + CoA <=> AMP + Diphosphate + Acetyl-CoA (R00235, EC 6.2.1.1). Catalysed by acetyl-CoA synthetase: acs (CCZ37_12105).
  Propanoyl-CoA + Acetyl-CoA <=> 2-Methylacetoacetyl-CoA. Propanoyl-CoA + Acetyl-CoA <=> CoA + 2-Methylacetoacetyl-CoA (R00927, EC 2.3.1.16). Catalysed by acetyl-CoA acyltransferase: fadI, fadA.
  cis-beta-D-Glucosyl-2-hydroxycinnamate <=> cis-2-Hydroxycinnamate. cis-beta-D-Glucosyl-2-hydroxycinnamate + H2O <=> cis-2-Hydroxycinnamate + D-Glucose (R04998, EC 3.2.1.21). Catalysed by beta-glucosidase: CCZ37_05120.
  Malonyl-CoA <=> Dodecanoyl-[acyl-carrier protein]. Malonyl-CoA + Acetyl-CoA <=> Dodecanoyl-[acyl-carrier protein] (R11671). Catalysed by 3-oxoacyl-[acyl-carrier protein] reductase: fabG (CCZ37_08730); [acyl-carrier-protein] S-malonyltransferase: fabD.
  L-Aspartate <=> Oxaloacetate. L-Aspartate + 2-Oxoglutarate <=> Oxaloacetate + L-Glutamate (R00355, EC 2.6.1.1). Catalysed by aspartate aminotransferase: CCZ37_15395.
  Oxaloacetate <=> Phosphoenolpyruvate. ATP + Oxaloacetate <=> ADP + Phosphoenolpyruvate + CO2 (R00341, EC 4.1.1.49). Catalysed by phosphoenolpyruvate carboxykinase (ATP): pckA (CCZ37_00355).
  Phosphoenolpyruvate + Glycerone <=> Pyruvate + Glycerone phosphate (R01012, EC 2.7.1.121). Catalysed by phosphoenolpyruvate---glycerone phosphotransferase subunit DhaK: CCZ37_00860.
  Pyruvate <=> Phosphoenolpyruvate. ATP + Pyruvate <=> ADP + Phosphoenolpyruvate (R00200, EC 2.7.1.40). Catalysed by pyruvate kinase: CCZ37_01990, pyk (CCZ37_08660), pyk (CCZ37_15205).
  Pyruvate <=> Acetyl-CoA. Pyruvate + CoA + NAD+ <=> Acetyl-CoA + CO2 + NADH + H+ (R00209, EC 1.2.1.104). Catalysed by pyruvate dehydrogenase E1 component: aceE (CCZ37_02455); dihydrolipoyl dehydrogenase: lpdA, CCZ37_11735; pyruvate dehydrogenase E2 component (dihydrolipoyllysine-residue acetyltransferase): aceF (CCZ37_02460).
  4-Coumarate <=> 4-Hydroxystyrene. 4-Coumarate <=> 4-Hydroxystyrene + CO2 (R02952, EC 4.1.1.102). Catalysed by flavin prenyltransferase: CCZ37_11220.
  Sinapyl alcohol <=> Syringyl lignin (R03919, EC 1.11.1.21). Catalysed by catalase-peroxidase: katG (CCZ37_03440).
  L-Tyrosine <=> 3-(4-Hydroxyphenyl)pyruvate. L-Tyrosine + 2-Oxoglutarate <=> 3-(4-Hydroxyphenyl)pyruvate + L-Glutamate (R00734, EC 2.6.1.1, 2.6.1.57, 2.6.1.9). Catalysed by aspartate aminotransferase: CCZ37_15395; histidinol-phosphate aminotransferase: CCZ37_07650; aromatic-amino-acid transaminase: CCZ37_06955.
  Coniferyl alcohol <=> Guaiacyl lignin (R02596, EC 1.11.1.21). Catalysed by catalase-peroxidase: katG.
  4-Coumaryl alcohol <=> p-Hydroxyphenyl lignin (R04007, EC 1.11.1.21). Catalysed by catalase-peroxidase: katG.
  Dimethylallyl diphosphate <=> tRNA containing 6-isopentenyladenosine. Dimethylallyl diphosphate + tRNA adenine <=> Diphosphate + tRNA containing 6-isopentenyladenosine (R01122, EC 2.5.1.75). Catalysed by tRNA dimethylallyltransferase: CCZ37_01175.
  Dimethylallyl diphosphate <=> 1-Hydroxy-2-methyl-2-butenyl 4-diphosphate. Dimethylallyl diphosphate + 2 Oxidized ferredoxin + H2O <=> 1-Hydroxy-2-methyl-2-butenyl 4-diphosphate + 2 Reduced ferredoxin + 2 H+ (R08210, EC 1.17.7.4). Catalysed by 4-hydroxy-3-methylbut-2-en-1-yl diphosphate reductase: CCZ37_03020.
  Menaquinone <=> Menaquinol. Menaquinone + H+ + NADH <=> Menaquinol + NAD+ (R02964, EC 1.6.5.2). Catalysed by NAD(P)H dehydrogenase (quinone): wrbA (CCZ37_09410).
  Isochorismate <=> (2S,3S)-2,3-Dihydro-2,3-dihydroxybenzoate. Isochorismate + H2O <=> (2S,3S)-2,3-Dihydro-2,3-dihydroxybenzoate + Pyruvate (R03037, EC 3.3.2.1). Catalysed by bifunctional isochorismate lyase / aryl carrier protein: CCZ37_04340.
  (2S,3S)-2,3-Dihydro-2,3-dihydroxybenzoate <=> 2,3-Dihydroxybenzoate. (2S,3S)-2,3-Dihydro-2,3-dihydroxybenzoate + NAD+ <=> 2,3-Dihydroxybenzoate + NADH + H+ (R01505, EC 1.3.1.28). Catalysed by 2,3-dihydro-2,3-dihydroxybenzoate dehydrogenase: CCZ37_04355.
  2,3-Dihydroxybenzoate <=> Enterochelin. 6 ATP + 3 2,3-Dihydroxybenzoate + 3 L-Serine <=> Enterochelin + 6 AMP + 6 Diphosphate (R07644, EC 6.3.2.14). Catalysed by bifunctional isochorismate lyase / aryl carrier protein: CCZ37_04340; enterobactin synthetase component D / holo-[acyl-carrier protein] synthase: CCZ37_04310, CCZ37_18060; 2,3-dihydroxybenzoate---[aryl-carrier protein] ligase: CCZ37_04345; L-serine---[L-seryl-carrier protein] ligase: CCZ37_15380.
  Isochorismate <=> Salicylate. Isochorismate <=> Salicylate + Pyruvate (R06602, EC 4.2.99.21). Catalysed by salicylate synthetase: CCZ37_14455.
  Phylloquinol <=> Phylloquinone. Phylloquinone + NADH + H+ <=> Phylloquinol + NAD+ (R03816, EC 1.6.5.2). Catalysed by NAD(P)H dehydrogenase (quinone): wrbA.
  (S)-2-Acetolactate <=> (R)-Acetoin. (S)-2-Acetolactate <=> (R)-Acetoin + CO2 (R02948, EC 4.1.1.5). Catalysed by acetolactate decarboxylase: budA (CCZ37_13990).
  Diacetyl <=> (S)-Acetoin. Diacetyl + NADH + H+ <=> (S)-Acetoin + NAD+ (R09078, EC 1.1.1.304). Catalysed by meso-butanediol dehydrogenase / (S,S)-butanediol dehydrogenase / diacetyl reductase: CCZ37_13980.
  L-Valine <=> 3-Methyl-2-oxobutanoic acid. L-Valine + Pyruvate <=> 3-Methyl-2-oxobutanoic acid + L-Alanine (R01215, EC 2.6.1.66). Catalysed by valine--pyruvate aminotransferase: CCZ37_00035; alanine-synthesizing transaminase: CCZ37_08615.
  2-Oxoglutarate <=> Succinyl-CoA. 2-Oxoglutarate + CoA + NAD+ <=> Succinyl-CoA + CO2 + NADH + H+ (R08549, EC 1.2.1.105). Catalysed by 2-oxoglutarate dehydrogenase E1 component: sucA (CCZ37_09055); dihydrolipoyl dehydrogenase: lpdA, CCZ37_11735; 2-oxoglutarate dehydrogenase E2 component (dihydrolipoamide succinyltransferase): CCZ37_09050.
  L-Glutamate <=> 2-Oxoglutarate. 2 L-Glutamate + NADP+ <=> L-Glutamine + 2-Oxoglutarate + NADPH + H+ (R00114, EC 1.4.1.13). Catalysed by glutamate synthase (NADPH) large chain: CCZ37_10375, CCZ37_10385; glutamate synthase (NADPH) small chain: gltD (CCZ37_10380), CCZ37_10390.
  L-Glutamate <=> L-Glutamyl 5-phosphate. ATP + L-Glutamate <=> ADP + L-Glutamyl 5-phosphate (R00239, EC 2.7.2.11). Catalysed by glutamate 5-kinase: CCZ37_09975.
  L-Glutamate <=> N-Acetyl-L-glutamate. Acetyl-CoA + L-Glutamate <=> CoA + N-Acetyl-L-glutamate (R00259, EC 2.3.1.1). Catalysed by argininosuccinate lyase / amino-acid N-acetyltransferase: argH; amino-acid N-acetyltransferase: argA (CCZ37_10155).
  N-Acetyl-L-glutamate <=> N-Acetyl-L-glutamate 5-phosphate. ATP + N-Acetyl-L-glutamate <=> ADP + N-Acetyl-L-glutamate 5-phosphate (R02649, EC 2.7.2.8). Catalysed by acetylglutamate kinase: argB (CCZ37_11755).
  L-Glutamate + L-Aspartate 4-semialdehyde <=> 2-Oxoglutarate + L-2,4-Diaminobutanoate (R06977, EC 2.6.1.76). Catalysed by diaminobutyrate-2-oxoglutarate transaminase: CCZ37_05950, ectB (CCZ37_14830).
  Links L-2,4-Diaminobutanoate and 1,3-Diaminopropane. L-2,4-Diaminobutanoate <=> 1,3-Diaminopropane + CO2 (R07650, EC 4.1.1.86). Catalysed by L-2,4-diaminobutyrate decarboxylase: CCZ37_14870.
  Uroporphyrinogen I <=> Coproporphyrinogen I. Uroporphyrinogen I <=> Coproporphyrinogen I + 4 CO2 (R04972, EC 4.1.1.37). Catalysed by uroporphyrinogen decarboxylase: CCZ37_01065.
  Heme <=> Biliverdin-IX-delta. Heme + 3 Reduced acceptor + 3 Oxygen <=> Biliverdin-IX-delta + CO + Fe2+ + 3 Acceptor + 3 H2O (R11816, EC 1.14.99.58). Catalysed by heme oxygenase (biliverdin-IX-beta and delta-forming): hutZ (CCZ37_07050).
  3-Phospho-D-glycerate <=> 3-Phospho-D-glyceroyl phosphate. ATP + 3-Phospho-D-glycerate <=> ADP + 3-Phospho-D-glyceroyl phosphate (R01512, EC 2.7.2.3). Catalysed by phosphoglycerate kinase: pgk (CCZ37_01945).
  3-Phospho-D-glycerate <=> 3-Phosphonooxypyruvate. 3-Phospho-D-glycerate + NAD+ <=> 3-Phosphonooxypyruvate + NADH + H+ (R01513, EC 1.1.1.95). Catalysed by D-3-phosphoglycerate dehydrogenase / 2-oxoglutarate reductase: CCZ37_10875.
  L-Serine <=> Pyruvate. L-Serine <=> Pyruvate + Ammonia (R00220, EC 4.3.1.17, 4.3.1.19). Catalysed by L-serine dehydratase: CCZ37_06840, CCZ37_08100; threonine dehydratase: ilvA (CCZ37_00080).
  L-Serine <=> O-Phospho-L-serine. O-Phospho-L-serine + H2O <=> L-Serine + Orthophosphate (R00582, EC 3.1.3.3). Catalysed by phosphoserine phosphatase: serB (CCZ37_10255).
  O-Phospho-L-serine <=> 3-Phosphonooxypyruvate. O-Phospho-L-serine + 2-Oxoglutarate <=> 3-Phosphonooxypyruvate + L-Glutamate (R04173, EC 2.6.1.52). Catalysed by phosphoserine aminotransferase: CCZ37_07700.
  L-Cystathionine <=> L-Homocysteine. L-Cystathionine + H2O <=> L-Homocysteine + Ammonia + Pyruvate (R01286, EC 4.4.1.13). Catalysed by cysteine-S-conjugate beta-lyase: CCZ37_05795.
  L-Homocysteine <=> L-Methionine. 5-Methyltetrahydrofolate + L-Homocysteine <=> Tetrahydrofolate + L-Methionine (R00946, EC 2.1.1.13). Catalysed by 5-methyltetrahydrofolate--homocysteine methyltransferase: CCZ37_01425.
  2-(2'-Methylthio)ethylmalic acid <=> 3-(2'-Methylthio)ethylmalic acid (R08620, EC 4.2.1.170). Catalysed by 3-isopropylmalate/(R)-2-methylmalate dehydratase large subunit: leuC.
  2-Oxo-5-methylthiopentanoic acid <=> Homomethionine. 2-Oxo-5-methylthiopentanoic acid + L-Amino acid <=> Homomethionine + 2-Oxo acid (R08622, EC 2.6.1.-). Catalysed by branched-chain amino acid aminotransferase: CCZ37_00090.
  L-Homocysteine <=> L-Methionine. 5-Methyltetrahydropteroyltri-L-glutamate + L-Homocysteine <=> Tetrahydropteroyltri-L-glutamate + L-Methionine (R04405, EC 2.1.1.14). Catalysed by 5-methyltetrahydropteroyltriglutamate--homocysteine methyltransferase: CCZ37_07900.
  D-Glycerate <=> 2-Phospho-D-glycerate. D-Glycerate + ATP <=> 2-Phospho-D-glycerate + ADP (R08572, EC 2.7.1.165). Catalysed by glycerate 2-kinase: CCZ37_02620.
  2-Phospho-D-glycerate <=> Phosphoenolpyruvate. 2-Phospho-D-glycerate <=> Phosphoenolpyruvate + H2O (R00658, EC 4.2.1.11). Catalysed by enolase 1/2/3: CCZ37_10725.
  2-Phospho-D-glycerate <=> 3-Phospho-D-glycerate (R01518, EC 5.4.2.12). Catalysed by 2,3-bisphosphoglycerate-independent phosphoglycerate mutase: CCZ37_01085.

This pathway is Biosynthesis of secondary metabolites - Vibrio qinghaiensis.
KEGG pathway vqi01110
